One subsystem of AGORA2 Escherichia coli EC1737, a genome-scale metabolic model of Escherichia coli EC1737, version 2.01: 5 reactions and 3 genes.

reaction | equation | compartment | EC | gene rule | PMID
GD1b synthase | CMP-N-acetyl-beta-neuraminate(2-) + ganglioside GM1 <-> CMP + GD1b + H+ | cytosol | - | WP_000347215.1 or BD82_RS02365 | -
GD2 synthase | N-Acetyl-D-galactosaminyl-1,4-beta-N-acetylneuraminyl-2,3-alpha-D- galactosyl-1,4-beta-D-glucosylceramide + CMP-N-acetyl-beta-neuraminate(2-) <-> CMP + GD2 + H+ | cytosol | - | BD82_RS02365 or WP_000347215.1 | -
GQ1 synthase | CMP-N-acetyl-beta-neuraminate(2-) + GT1a <-> CMP + GQ1 + H+ | cytosol | - | WP_000347215.1 or BD82_RS02365 | -
GT1b synthase | CMP-N-acetyl-beta-neuraminate(2-) + N-acetylneuraminosyl-D-galactosyl-N-acetyl-D-galactosaminyl-(N-acetylneuraminosyl)-D-galactosyl-D-glucosylceramide dianion <-> CMP + GT1b + H+ | cytosol | - | BD82_RS02365 or WP_000347215.1 | -
Sialidase, Cytosol (Neu2) | GT1b + H2O -> N-acetylneuraminate + GD1b | cytosol | - | WP_000871478.1 | -

Genes: WP_000347215.1, BD82_RS02365, WP_000871478.1

Subsystem: O-glycan degradation